# Cardiolipin Biosynthesis CL(13:0/a-15:0/18:2(9Z,11Z)/24:0) (SMP0623801)

Organism: Rattus norvegicus
Category: Metabolite Pathway / Metabolic
Propagated by homology from SMP0196509

## Summary
Cardiolipin (CL) is an important component of the inner mitochondrial membrane where it constitutes about 20% of the total lipid composition. It is essential for the optimal function of numerous enzymes that are involved in mitochondrial energy metabolism (Wikipedia). Cardiolipin biosynthesis occurs mainly in the mitochondria, but there also exists an alternative synthesis route for CDP-diacylglycerol that takes place in the endoplasmic reticulum. This second route may supplement this pathway. All membrane-localized enzymes are coloured dark green in the image. First, dihydroxyacetone phosphate (or glycerone phosphate) from glycolysis is used by the cytosolic enzyme glycerol-3-phosphate dehydrogenase [NAD(+)] to synthesize sn-glycerol 3-phosphate. Second, the mitochondrial outer membrane enzyme glycerol-3-phosphate acyltransferase esterifies an acyl-group to the sn-1 position of sn-glycerol 3-phosphate to form 1-acyl-sn-glycerol 3-phosphate (lysophosphatidic acid or LPA). Third, the enzyme 1-acyl-sn-glycerol-3-phosphate acyltransferase converts LPA into phosphatidic acid (PA or 1,2-diacyl-sn-glycerol 3-phosphate) by esterifying an acyl-group to the sn-2 position of the glycerol backbone. PA is then transferred to the inner mitochondrial membrane to continue cardiolipin synthesis. Fourth, magnesium-dependent phosphatidate cytidylyltransferase catalyzes the conversion of PA into CDP-diacylglycerol. Fifth, CDP-diacylglycerol--glycerol-3-phosphate 3-phosphatidyltransferase synthesizes phosphatidylglycerophosphate (PGP). Sixth, phosphatidylglycerophosphatase and protein-tyrosine phosphatase dephosphorylates PGP to form phosphatidylglycerol (PG). Last, cardiolipin synthase catalyzes the synthesis of cardiolipin by transferring a phosphatidyl group from a second CDP-diacylglycerol to PG. It requires a divalent metal cation cofactor.

## References
PMID 15057822, PMID 22673903, PMID 15489334, PMID 15632090